AGORA2 Veillonella montpellierensis DSM 17217: Pyrimidine catabolism
Organism: Veillonella montpellierensis DSM 17217
7 reactions and 7 genes.

1. dCMP deaminase irreversible (DCMPDAi)
   dCMP + Water + proton => dUMP + Ammonium  (cytosol)
   Genes: K357_RS0102435

2. 5-Nucleotidase (dUMP) (NTD1), EC 3.1.3.5, 3.1.3.89
   dUMP + Water => Deoxyuridine + hydrogenphosphate  (cytosol)
   Genes: K357_RS0102190 or K357_RS0102190 or (K357_RS0104290 or K357_RS0104285 or K357_RS0107495)
   Rhea 29358; KEGG R02102; MetaNetX MNXR102028

3. DUTP Diphosphatase (DUTPDP), EC 3.6.1.-, 3.6.1.23, 3.6.1.9
   dUTP + Water => dUMP + proton + Diphosphate  (cytosol)
   Genes: K357_RS0100530
   Rhea 10251; KEGG R02100; MetaNetX MNXR97822

4. 5-Nucleotidase (UMP) (NTD2), EC 3.1.3.5
   Water + UMP => hydrogenphosphate + Uridine  (cytosol)
   Genes: K357_RS0102190 or (K357_RS0104290 or K357_RS0104285 or K357_RS0107495)
   Rhea 29362; KEGG R00963; MetaNetX MNXR102032

5. 5-Nucleotidase (dCMP) (NTD3), EC 3.1.3.5, 3.1.3.89
   dCMP + Water => Deoxycytidine + hydrogenphosphate  (cytosol)
   Genes: K357_RS0104370 or K357_RS0102190 or (K357_RS0107495 or K357_RS0104285 or K357_RS0104290)
   Rhea 29366; KEGG R01664; MetaNetX MNXR102033

6. 5-Nucleotidase (CMP) (NTD4), EC 3.1.3.5, 3.1.3.91
   CMP + Water => Cytidine + hydrogenphosphate  (cytosol)
   Genes: K357_RS0102190 or (K357_RS0104290 or K357_RS0104285 or K357_RS0107495)
   Rhea 29370; KEGG R00511; MetaNetX MNXR102034

7. 5-Nucleotidase (dTMP) (NTD5), EC 3.1.3.35, 3.1.3.5, 3.1.3.89
   dTMP + Water => hydrogenphosphate + Thymidine  (cytosol)
   Genes: K357_RS0102190 or (K357_RS0104290 or K357_RS0104285 or K357_RS0107495)
   Rhea 11083; KEGG R01569; MetaNetX MNXR102035

Genes: K357_RS0102435, K357_RS0100530, K357_RS0102190, K357_RS0104290, K357_RS0104285, K357_RS0107495, K357_RS0104370